One subsystem of GintestinalisAssemblageAWB (maureencarey/paradigm), a genome-scale metabolic model of an organism or community that the file does not name: 3 reactions and 5 genes.
The model file names no subsystems; reactions are grouped by the subsystem or pathway that their identifiers have in BiGG, VMH, KEGG or MetaCyc, so a group may be only a fragment of its pathway.

reaction | equation | compartment | EC | gene rule | PMID
L-alanine transaminase | 2-Oxoglutarate + L-Alanine → L-Glutamate + Pyruvate | cytosol | 2.6.1.2 | GL50803_12150-t26_1-p1 or GL50803_16363-t26_1-p1 | -
L-asparaginase | L-Asparagine + H2O → L-Aspartate + Ammonium | cytosol | 3.5.1.1, 3.5.5.4, 3.5.1.38 | GL50803_14547-t26_1-p1 or GL50803_7865-t26_1-p1 | -
Aspartate transaminase | 2-Oxoglutarate + L-Aspartate → L-Glutamate + Oxaloacetate | cytosol | 2.6.1.1 | GL50803_12150-t26_1-p1 or GL50803_91056-t26_1-p1 | -

Subsystem: Alanine and Aspartate Metabolism